BC (cumbof/muODE): GDP-mannose biosynthesis
Organism: an organism or community that the file does not name
6 reactions and 5 genes.

reaction | equation | compartment | EC | gene rule | PMID
rxn00558_c0: D-glucose-6-phosphate aldose-ketose-isomerase | D-glucose-6-phosphate <=> D-fructose-6-phosphate | cytosol | 5.3.1.9 | CP022412_2_1379 or CP022412_2_3619 or CP022412_2_736 | -
rxn02380_c0: beta-D-Glucose 6-phosphate ketol-isomerase | beta-D-Glucose 6-phosphate <=> D-fructose-6-phosphate | cytosol | 5.3.1.9 | CP022412_2_1379 or CP022412_2_3619 or CP022412_2_736 | -
rxn01329_c0: D-Mannose 6-phosphate 1,6-phosphomutase | D-mannose-6-phosphate <=> D-Mannose1-phosphate | cytosol | 5.4.2.8 | CP022412_2_3144 | -
rxn00641_c0: GTP:alpha-D-mannose-1-phosphate guanylyltransferase | GTP + D-Mannose1-phosphate => PPi + GDP-mannose | cytosol | 2.7.7.13 | CP022412_2_420 | -
rxn01977_c0: alpha-D-Glucose 6-phosphate ketol-isomerase | D-glucose-6-phosphate <=> beta-D-Glucose 6-phosphate | cytosol | 5.3.1.9 | CP022412_2_1379 or CP022412_2_3619 or CP022412_2_736 | -
rxn15364_c0: alpha-D-Glucose 6-phosphate ketol-isomerase | 6-O-phosphonato-alpha-D-glucopyranose <=> 6-O-phosphonato-beta-D-fructofuranose | cytosol | 5.3.1.9 | CP022412_2_1379 or CP022412_2_3619 or CP022412_2_736 | -

Genes: CP022412_2_1379, CP022412_2_3619, CP022412_2_736, CP022412_2_420, CP022412_2_3144